A KEGG organism pathway
Organism: Corynebacterium diphtheriae CDCE 8392 (Prokaryotes > Bacteria > Actinomycetota > Corynebacterium)
Genes are placed on KEGG's reference pathway by orthology. The organism may not use every step.

## Genes
  rne (CDCE8392_1677): ribonuclease E [K08300; EC 3.1.26.12]
  eno (CDCE8392_0824): phosphopyruvate hydratase [K01689; EC 4.2.1.11]
  pnp (CDCE8392_1386): polyribonucleotide nucleotidyltransferase [K00962; EC 2.7.7.8]
  deaD (CDCE8392_0924): ATP-dependent RNA helicase [K05592; EC 5.6.2.7]
  rho (CDCE8392_0945): transcription termination factor Rho [K03628]
  CDCE8392_1382: hypothetical protein [K12574; EC 3.1.-.-]
  dnaK (CDCE8392_2016): molecular chaperone DnaK [K04043]
  groEL1 (CDCE8392_0521): chaperonin GroEL [K04077; EC 5.6.1.7]
  groEL2 (CDCE8392_1903): chaperonin GroEL [K04077; EC 5.6.1.7]
  CDCE8392_0794: putative RNA polymerase sigma factor [K22468; EC 2.7.4.34]
  ppK2B (CDCE8392_1899): polyphosphate kinase [K22468; EC 2.7.4.34]
  cca (CDCE8392_2257): tRNA nucleotidyltransferase [K00974; EC 2.7.7.72, 3.1.3.-, 3.1.4.-]

Name of this pathway: RNA degradation - Corynebacterium diphtheriae CDCE 8392
KEGG pathway cdd03018
Class: Genetic Information Processing > Folding, sorting and degradation
